Model Exported from COBRA Toolbox (hongzhonglu/yeast_GEM_multi_omics_analysis): Thiamine metabolism
Organism: Saccharomyces cerevisiae S288C
9 reactions and 6 genes.

1. 4-amino-5-hydroxymethyl-2-methylpyrimidine synthetase (r_1603)
   5'-phosphoribosyl-5-aminoimidazole -> 4-amino-5-hydroxymethyl-2-methylpyrimidine + glycolaldehyde + H+ + phosphate  (cytoplasm)
   Genes: THI5 [YFL058W]
   Note: model.S(601,2491) curated (PR #222)

2. hydroxymethylpyrimidine kinase (ATP) (r_0561)
   4-amino-5-hydroxymethyl-2-methylpyrimidine + ATP -> 4-amino-2-methyl-5-phosphomethylpyrimidine + ADP + H+  (cytoplasm)
   Genes: THI20 [YOL055C] or THI21 [YPL258C] or THI22 [YPR121W]

3. phosphomethylpyrimidine kinase (r_0903)
   4-amino-2-methyl-5-phosphomethylpyrimidine + ATP -> 4-amino-2-methyl-5-diphosphomethylpyrimidine + ADP  (cytoplasm)
   Genes: THI20 [YOL055C] or THI21 [YPL258C] or THI22 [YPR121W]

4. thiamine-phosphate diphosphorylase (r_1036)
   4-amino-2-methyl-5-diphosphomethylpyrimidine + 4-methyl-5-(2-phosphonooxyethyl)thiazole + H+ -> diphosphate + TMP  (cytoplasm)
   Genes: THI6 [YPL214C]

5. thiamine-phosphate kinase (r_2069)
   ATP + TMP -> ADP + TDP  (cytoplasm)

6. thiaminase (r_2065)
   H2O + thiamine -> 4-amino-5-hydroxymethyl-2-methylpyrimidine + 5-(2-hydroxyethyl)-4-methylthiazole + H+  (cytoplasm)

7. thiazole phosphate synthesis (ribose 5-phosphate) (r_2070)
   H+ + L-cysteine + L-glycine + O-acetyl-L-homoserine + ribose-5-phosphate -> 4-methyl-5-(2-phosphonooxyethyl)thiazole + acetate + ammonium + CO2 + gamma-aminobutyrate + 3 H2O + pyruvate  (cytoplasm)

8. thiazole phosphate synthesis (xylulose 5-phosphate) (r_2071)
   D-xylulose 5-phosphate + H+ + L-cysteine + L-glycine + O-acetyl-L-homoserine -> 4-methyl-5-(2-phosphonooxyethyl)thiazole + acetate + ammonium + CO2 + gamma-aminobutyrate + 3 H2O + pyruvate  (cytoplasm)

9. farnesyl diphosphatase (r_4768)
   farnesyl diphosphate + H2O -> diphosphate + farnesol  (cytoplasm)
   Genes: PHO8 [YDR481C]
   Note: New rxns from databases curation (PR #304)